One subsystem of AUG25_reduced_model_CF_ZeLa_P4_Bio147 (LewisLabUCSD/iCHO3K), a genome-scale metabolic model of an organism or community that the file does not name: 6 reactions and 11 genes.

1. 1-Phosphatidylinositol-4-Phosphate 5-Kinase, EC 2.7.1.150
   atp c10h12n5o13p3 + 1-phosphatidyl-1d-myo-inositol(1-) => H+ + adp c10h12n5o10p2 + 1-phosphatidyl-1d-myo-inositol 5-phosphate(3-)  (Golgi apparatus)
   Genes: LOC100750926 or Pip5k1a or Pip5kl1 or Pip5k1c

2. RE2972, EC 2.7.1.149
   atp c10h12n5o13p3 + 1-phosphatidyl-1d-myo-inositol 5-phosphate(3-) <=> H+ + phosphatidylinositol 4,5-bisphosphate + adp c10h12n5o10p2  (Golgi apparatus)
   Genes: Pi4ka or Pi4kb

3. RE1447, EC 3.1.3.66, 3.1.3.78
   h2o + phosphatidylinositol 4,5-bisphosphate <=> phosphate + 1-phosphatidyl-1d-myo-inositol 5-phosphate(3-)  (mitochondrion)
   Genes: Oxsm

4. RE2972, EC 2.7.1.149
   atp c10h12n5o13p3 + 1-phosphatidyl-1d-myo-inositol 5-phosphate(3-) => H+ + adp c10h12n5o10p2 + phosphatidylinositol 4,5-bisphosphate  (mitochondrion)
   Genes: Pi4ka or Pi4kb

5. RE1957
   atp c10h12n5o13p3 + 1-phosphatidyl-1d-myo-inositol 3,5-bisphosphate(5-) => H+ + adp c10h12n5o10p2 + 1-phosphatidyl-1d-myo-inositol 3,4,5-trisphosphate(7-)  (endoplasmic reticulum)
   Genes: Pip4k2a or Pip4k2b or Pip4k2c

6. RE3268
   h2o + 1-phosphatidyl-1d-myo-inositol 3,4,5-trisphosphate(7-) <=> phosphate + 1-phosphatidyl-1d-myo-inositol 3,5-bisphosphate(5-)  (endoplasmic reticulum)
   Genes: LOC100753123

Subsystem: PHOSPHATIDYLINOSITOL PHOSPHATE METABOLISM